One subsystem of Generated by homology with MetaCyc database (JunGeng/Microbiota-D3), a genome-scale metabolic model of Methanobrevibacter smithii ATCC 35061: 3 reactions and 8 genes.

reaction | equation | compartment | EC | gene rule | PMID
2-oxoglutarate synthase;2-oxoglutarate:acceptor oxidoreductase;2-oxoglutarate:ferredoxin oxidoreductase | 2-oxoglutarate + coenzyme A + 2 Oxidized-ferredoxins <-> CO2 + H+ + 2 Reduced-ferredoxins + succinyl-CoA | system | 1.2.7.3 | MSM_RS04670 [WP_004033007.1] or MSM_RS01630 [WP_004034534.1] or MSM_RS01635 [WP_004034536.1] or WP_004035688.1 or MSM_RS04665 [WP_011954179.1] | -
succinyl-CoA synthetase (ADP-forming);succinate-CoA ligase;Succinyl-CoA ligase;succinyl-CoA ligase | ATP + coenzyme A + succinate <-> ADP + phosphate + succinyl-CoA | system | 6.2.1.5 | sucD [WP_004034866.1] or sucC [WP_011954177.1] | -
succinate dehydrogenase (quinone) | ETR-Quinones + succinate -> ETR-Quinols + fumarate | system | 1.3.5.1 | tfrA [WP_011954392.1] | -

Subsystem: TCA cycle V (2-oxoglutarate:ferredoxin oxidoreductase)